Pathway: Metabolic pathways - Microlunatus phosphovorus (part 4 of 8)
KEGG pathway mph01100
Organism: Microlunatus phosphovorus (Prokaryotes > Bacteria > Actinomycetota > Microlunatus)
Derived from the reference map by orthology, which does not show that the pathway is active here.

## F420 biosynthesis, archaea (module M00378, partly present)
5. Coenzyme F420-0 <=> Coenzyme F420-1. Coenzyme F420-0 + GTP + L-Glutamate <=> Coenzyme F420-1 + GDP + Orthophosphate (R09399, EC 6.3.2.31). Catalysed by coenzyme F420-0:L-glutamate ligase / coenzyme F420-1:gamma-L-glutamate ligase: cofE (MLP_39310).
6. Coenzyme F420-1 <=> Coenzyme F420. Coenzyme F420-1 + GTP + L-Glutamate <=> Coenzyme F420 + GDP + Orthophosphate (R09400, EC 6.3.2.34). Catalysed by coenzyme F420-0:L-glutamate ligase / coenzyme F420-1:gamma-L-glutamate ligase: cofE.

## Denitrification, nitrate => nitrogen (module M00529, partly present)
1. Nitrate <=> Nitrite. Reaction R00798 (narG, narH, MLP_35280, narI), as in step 1 of module M00531.
2. Nitrite <=> Nitric oxide. Nitric oxide + H2O + Ferricytochrome c <=> Nitrite + Ferrocytochrome c + H+ (R00783, EC 1.7.2.1). Catalysed by nitrite reductase (NO-forming): MLP_11520. Alternatively: Nitric oxide + H2O + Oxidized azurin <=> Nitrite + Reduced azurin + H+ (R00785, EC 1.7.2.1). Catalysed by nitrite reductase (NO-forming): MLP_11520.
3. Nitric oxide <=> Nitrous oxide. 2 Nitric oxide + 2 Ferrocytochrome c + 2 H+ <=> Nitrous oxide + 2 Ferricytochrome c + H2O (R00294, EC 1.7.2.5). Catalysed by nitric oxide reductase subunit B: MLP_45230.
4. Nitrous oxide <=> Nitrogen. Reaction R02804. No gene is listed for this step.

## Purine degradation, xanthine => urea (module M00546, partly present)
1. Xanthine <=> Urate. Reaction R02103 or R02107. No gene is listed for this step.
2. Urate <=> 5-Hydroxyisourate. Urate + Oxygen + H2O <=> 5-Hydroxyisourate + Hydrogen peroxide (R02106, EC 1.7.3.3). Catalysed by urate oxidase: MLP_22140.
3. 5-Hydroxyisourate <=> 5-Hydroxy-2-oxo-4-ureido-2,5-dihydro-1H-imidazole-5-carboxylate. 5-Hydroxyisourate + H2O <=> 5-Hydroxy-2-oxo-4-ureido-2,5-dihydro-1H-imidazole-5-carboxylate (R06601, EC 3.5.2.17). Catalysed by 5-hydroxyisourate hydrolase: MLP_22130.
4. 5-Hydroxy-2-oxo-4-ureido-2,5-dihydro-1H-imidazole-5-carboxylate <=> (S)-Allantoin. 5-Hydroxy-2-oxo-4-ureido-2,5-dihydro-1H-imidazole-5-carboxylate <=> (S)-Allantoin + CO2 (R06604, EC 4.1.1.97). Catalysed by 2-oxo-4-hydroxy-4-carboxy-5-ureidoimidazoline decarboxylase: MLP_22120.
5. (S)-Allantoin <=> Allantoate. (S)-Allantoin + H2O <=> Allantoate (R02425, EC 3.5.2.5). Catalysed by allantoinase: MLP_22100, allB (MLP_41030).
6. Allantoate <=> Urea. Reaction R02422. No gene is listed for this step.

## Fatty acid biosynthesis, initiation (module M00082, partly present)
1. Acetyl-CoA <=> Malonyl-CoA. ATP + Acetyl-CoA + HCO3- <=> ADP + Orthophosphate + Malonyl-CoA (R00742, EC 6.4.1.2). Catalysed by acetyl-CoA/propionyl-CoA/long-chain acyl-CoA carboxylase, biotin carboxylase, biotin carboxyl carrier protein: MLP_13830, MLP_19880.
2. Malonyl-CoA <=> Malonyl-[acyl-carrier protein]. Malonyl-CoA + Acyl-carrier protein <=> CoA + Malonyl-[acyl-carrier protein] (R01626, EC 2.3.1.39). Catalysed by [acyl-carrier-protein] S-malonyltransferase: fabD (MLP_33230).
3. From the substrate of step 1: Acetyl-CoA <=> Acetyl-[acyl-carrier protein]. Reaction R01624. No gene is listed for this step.
4. Acetyl-[acyl-carrier protein] + Malonyl-[acyl-carrier protein] <=> Acetoacetyl-[acp]. Acetyl-[acyl-carrier protein] + Malonyl-[acyl-carrier protein] <=> Acetoacetyl-[acp] + CO2 + Acyl-carrier protein (R04355, EC 2.3.1.179). Catalysed by 3-oxoacyl-[acyl-carrier-protein] synthase II: fabF (MLP_02560), fabF (MLP_33250).
  Alternative to steps 3-4: Acetyl-CoA + Malonyl-[acyl-carrier protein] <=> Acetoacetyl-[acp]. Acetyl-CoA + Malonyl-[acyl-carrier protein] <=> Acetoacetyl-[acp] + CoA + CO2 (R10707, EC 2.3.1.180). Catalysed by 3-oxoacyl-[acyl-carrier-protein] synthase III: fabH (MLP_42120).

## Molybdenum cofactor biosynthesis, GTP => molybdenum cofactor (module M00880, partly present)
1. GTP <=> (8S)-3',8-Cyclo-7,8-dihydroguanosine 5'-triphosphate. GTP + S-Adenosyl-L-methionine + Reduced acceptor <=> (8S)-3',8-Cyclo-7,8-dihydroguanosine 5'-triphosphate + 5'-Deoxyadenosine + L-Methionine + Acceptor (R09394, EC 4.1.99.22). Catalysed by GTP 3',8-cyclase: moaA (MLP_14690).
2. (8S)-3',8-Cyclo-7,8-dihydroguanosine 5'-triphosphate <=> Precursor Z. (8S)-3',8-Cyclo-7,8-dihydroguanosine 5'-triphosphate + H2O <=> Precursor Z + Diphosphate (R11372, EC 4.6.1.17). Catalysed by cyclic pyranopterin monophosphate synthase: moaC (MLP_45700).
3. Precursor Z <=> Molybdopterin. Precursor Z + 2 Thiocarboxy-[sulfur-carrier protein] <=> Molybdopterin + 2 Sulfur-carrier protein (R09395, EC 2.8.1.12). Catalysed by molybdopterin synthase catalytic subunit: moaE (MLP_31480).
4. Molybdopterin <=> Adenylated molybdopterin. Reaction R09726. No gene is listed for this step.
5. Adenylated molybdopterin <=> Molybdoenzyme molybdenum cofactor. Adenylated molybdopterin + Molybdate <=> Molybdoenzyme molybdenum cofactor + AMP + H2O (R09735, EC 2.10.1.1). Catalysed by molybdopterin molybdotransferase: moeA (MLP_45710).

## Lysine degradation, bacteria, L-lysine => succinate (module M00956, partly present)
1. L-Lysine <=> Cadaverine. Reaction R00462. No gene is listed for this step.
2. Cadaverine <=> 5-Aminopentanal. Cadaverine + 2-Oxoglutarate <=> 5-Aminopentanal + L-Glutamate (R12214, EC 2.6.1.82). Catalysed by putrescine aminotransferase: MLP_04660.
3. 5-Aminopentanal <=> 5-Aminopentanoate. Reaction R12215. No gene is listed for this step.
4. 5-Aminopentanoate <=> 5-Oxopentanoate. 5-Aminopentanoate + 2-Oxoglutarate <=> 5-Oxopentanoate + L-Glutamate (R02274, EC 2.6.1.48). Catalysed by 4-aminobutyrate aminotransferase / (S)-3-amino-2-methylpropionate transaminase / 5-aminovalerate transaminase: gabT (MLP_35140).
5. 5-Oxopentanoate <=> Glutarate. 5-Oxopentanoate + NAD+ + H2O <=> Glutarate + NADH + H+ (R02401, EC 1.2.1.20). Catalysed by succinate-semialdehyde dehydrogenase / glutarate-semialdehyde dehydrogenase: gabD (MLP_12240), gabD (MLP_16920), gabD (MLP_21580), gabD (MLP_24100), gabD (MLP_35130).
6. Glutarate + 2-Oxoglutarate <=> (S)-2-Hydroxyglutarate + Succinate. Reaction R12216. No gene is listed for this step.
7. (S)-2-Hydroxyglutarate <=> 2-Oxoglutarate. (S)-2-Hydroxyglutarate + Quinone <=> 2-Oxoglutarate + Hydroquinone (R12217, EC 1.1.5.13). Catalysed by (S)-2-hydroxyglutarate dehydrogenase: MLP_01220.

## Phenylalanine biosynthesis, chorismate => phenylpyruvate => phenylalanine (module M00024, partly present)
1. Chorismate <=> Prephenate (R01715, EC 5.4.99.5). Catalysed by chorismate mutase: MLP_12230.
2. Prephenate <=> Phenylpyruvate. Prephenate <=> Phenylpyruvate + H2O + CO2 (R01373, EC 4.2.1.51). Catalysed by prephenate dehydratase: pheA (MLP_13150).
3. Phenylpyruvate <=> L-Phenylalanine. L-Phenylalanine + 2-Oxoglutarate <=> Phenylpyruvate + L-Glutamate (R00694, EC 2.6.1.1, 2.6.1.9). Catalysed by aspartate aminotransferase: aspC; histidinol-phosphate aminotransferase: hisC, aroT.

## GABA (gamma-Aminobutyrate) shunt (module M00027, partly present)
1. L-Glutamate <=> 4-Aminobutanoate. Reaction R00261. No gene is listed for this step.
2. 4-Aminobutanoate <=> Succinate semialdehyde. 4-Aminobutanoate + 2-Oxoglutarate <=> Succinate semialdehyde + L-Glutamate (R01648, EC 2.6.1.19). Catalysed by 4-aminobutyrate aminotransferase / (S)-3-amino-2-methylpropionate transaminase / 5-aminovalerate transaminase: gabT.
3. Succinate semialdehyde <=> Succinate. Succinate semialdehyde + NAD+ + H2O <=> Succinate + NADH + H+ (R00713, EC 1.2.1.16). Catalysed by succinate-semialdehyde dehydrogenase / glutarate-semialdehyde dehydrogenase: gabD. Alternatively: Succinate semialdehyde + NADP+ + H2O <=> Succinate + NADPH + H+ (R00714, EC 1.2.1.16, 1.2.1.79). Catalysed by succinate-semialdehyde dehydrogenase / glutarate-semialdehyde dehydrogenase: gabD.

## C10-C20 isoprenoid biosynthesis, bacteria (module M00364, partly present)
1. Dimethylallyl diphosphate + Isopentenyl diphosphate <=> Geranyl diphosphate. Dimethylallyl diphosphate + Isopentenyl diphosphate <=> Diphosphate + Geranyl diphosphate (R01658, EC 2.5.1.1). Catalysed by geranylgeranyl diphosphate synthase, type I: MLP_17750, MLP_41490; geranylgeranyl diphosphate synthase, type II: MLP_51040.
2. Geranyl diphosphate + Isopentenyl diphosphate <=> trans,trans-Farnesyl diphosphate. Geranyl diphosphate + Isopentenyl diphosphate <=> Diphosphate + trans,trans-Farnesyl diphosphate (R02003, EC 2.5.1.10). Catalysed by geranylgeranyl diphosphate synthase, type I: MLP_17750, MLP_41490; geranylgeranyl diphosphate synthase, type II: MLP_51040.
3. trans,trans-Farnesyl diphosphate + Isopentenyl diphosphate <=> Geranylgeranyl diphosphate. trans,trans-Farnesyl diphosphate + Isopentenyl diphosphate <=> Diphosphate + Geranylgeranyl diphosphate (R02061, EC 2.5.1.29). Catalysed by geranylgeranyl diphosphate synthase, type I: MLP_17750, MLP_41490; geranylgeranyl diphosphate synthase, type II: MLP_51040.

## Adenine ribonucleotide biosynthesis, IMP => ADP,ATP (module M00049, partly present)
1. IMP <=> N6-(1,2-Dicarboxyethyl)-AMP. GTP + IMP + L-Aspartate <=> GDP + Orthophosphate + N6-(1,2-Dicarboxyethyl)-AMP (R01135, EC 6.3.4.4). Catalysed by adenylosuccinate synthase: purA (MLP_06600).
2. N6-(1,2-Dicarboxyethyl)-AMP <=> AMP. N6-(1,2-Dicarboxyethyl)-AMP <=> Fumarate + AMP (R01083, EC 4.3.2.2). Catalysed by adenylosuccinate lyase: purB.
3. AMP <=> ADP. ATP + AMP <=> 2 ADP (R00127, EC 2.7.4.3). Catalysed by adenylate kinase: adk (MLP_11190).
4. ADP <=> ATP. Reaction R00331. No gene is listed for this step.

## Pyrimidine ribonucleotide biosynthesis, UMP => UDP/UTP,CDP/CTP (module M00052, partly present)
1. UMP <=> UDP. ATP + UMP <=> ADP + UDP (R00158, EC 2.7.4.22). Catalysed by uridylate kinase: pyrH (MLP_15030).
2. UDP <=> UTP. Reaction R00156. No gene is listed for this step.
3. UTP <=> CTP. ATP + UTP + Ammonia <=> ADP + Orthophosphate + CTP (R00571, EC 6.3.4.2). Catalysed by CTP synthase: pyrG (MLP_17460). Alternatively: ATP + UTP + L-Glutamine + H2O <=> ADP + Orthophosphate + CTP + L-Glutamate (R00573, EC 6.3.4.2). Catalysed by CTP synthase: pyrG.
4. CTP <=> CDP. Reaction R00570. No gene is listed for this step.

## C1-unit interconversion, prokaryotes (module M00140, partly present)
1. Tetrahydrofolate <=> 5,10-Methylenetetrahydrofolate. Reaction R00945 (glyA), as in step 4 of module M00975.
2. 5,10-Methylenetetrahydrofolate <=> 5,10-Methenyltetrahydrofolate. 5,10-Methylenetetrahydrofolate + NADP+ <=> 5,10-Methenyltetrahydrofolate + NADPH (R01220, EC 1.5.1.5). Catalysed by methylenetetrahydrofolate dehydrogenase (NADP+) / methenyltetrahydrofolate cyclohydrolase: folD (MLP_12590).
3. 5,10-Methenyltetrahydrofolate <=> 10-Formyltetrahydrofolate. 5,10-Methenyltetrahydrofolate + H2O <=> 10-Formyltetrahydrofolate + H+ (R01655, EC 3.5.4.9). Catalysed by methylenetetrahydrofolate dehydrogenase (NADP+) / methenyltetrahydrofolate cyclohydrolase: folD.
4. 10-Formyltetrahydrofolate <=> Tetrahydrofolate. Reaction R00943. No gene is listed for this step.

## Histidine degradation, histidine => N-formiminoglutamate => glutamate (module M00045, partly present)
1. L-Histidine <=> Urocanate. L-Histidine <=> Urocanate + Ammonia (R01168, EC 4.3.1.3). Catalysed by histidine ammonia-lyase: hutH (MLP_06250), MLP_08770.
2. Urocanate <=> 4-Imidazolone-5-propanoate. 4-Imidazolone-5-propanoate <=> Urocanate + H2O (R02914, EC 4.2.1.49). Catalysed by urocanate hydratase: hutU (MLP_06240).
3. 4-Imidazolone-5-propanoate <=> N-Formimino-L-glutamate. 4-Imidazolone-5-propanoate + H2O <=> N-Formimino-L-glutamate (R02288, EC 3.5.2.7). Catalysed by imidazolonepropionase: hutI (MLP_06210).
4. N-Formimino-L-glutamate <=> N-Formyl-L-glutamate. Reaction R02286. No gene is listed for this step.
5. N-Formyl-L-glutamate <=> L-Glutamate. Reaction R00525. No gene is listed for this step.

## Isoleucine biosynthesis, pyruvate => 2-oxobutanoate (module M00535, partly present)
1. Pyruvate <=> (R)-2-Methylmalate. Reaction R07399. No gene is listed for this step.
2. (R)-2-Methylmalate <=> 2-Methylmaleate. (R)-2-Methylmalate <=> 2-Methylmaleate + H2O (R03896, EC 4.2.1.35). Catalysed by 3-isopropylmalate/(R)-2-methylmalate dehydratase large subunit: leuC; 3-isopropylmalate/(R)-2-methylmalate dehydratase small subunit: leuD.
3. 2-Methylmaleate <=> D-erythro-3-Methylmalate. 2-Methylmaleate + H2O <=> D-erythro-3-Methylmalate (R03898, EC 4.2.1.35). Catalysed by 3-isopropylmalate/(R)-2-methylmalate dehydratase large subunit: leuC; 3-isopropylmalate/(R)-2-methylmalate dehydratase small subunit: leuD.
4. D-erythro-3-Methylmalate <=> 2-Oxobutanoate. 2-Oxobutanoate + CO2 + NADH + H+ <=> D-erythro-3-Methylmalate + NAD+ (R00994, EC 1.1.1.85). Catalysed by 3-isopropylmalate dehydrogenase: leuB.

## Galactose degradation, Leloir pathway, galactose => alpha-D-glucose-1P (module M00632, partly present)
1. D-Galactose <=> alpha-D-Galactose (R10619, EC 5.1.3.3). Catalysed by aldose 1-epimerase: MLP_21220.
2. alpha-D-Galactose <=> alpha-D-Galactose 1-phosphate. ATP + alpha-D-Galactose <=> ADP + alpha-D-Galactose 1-phosphate (R01092, EC 2.7.1.6). Catalysed by galactokinase: galK (MLP_30840).
3. alpha-D-Galactose 1-phosphate + UDP-glucose <=> UDP-alpha-D-galactose + D-Glucose 1-phosphate. Reaction R00955. No gene is listed for this step.
4. UDP-alpha-D-galactose <=> UDP-glucose. Reaction R00291 (MLP_06090, galE, MLP_48070), as in step 1 of module M01004.

## Trehalose biosynthesis, D-glucose-1P => trehalose (module M00565, partly present)
1. D-Glucose 1-phosphate <=> ADP-glucose. ATP + D-Glucose 1-phosphate <=> Diphosphate + ADP-glucose (R00948, EC 2.7.7.27). Catalysed by glucose-1-phosphate adenylyltransferase: glgC (MLP_43000).
2. ADP-glucose <=> Amylose. Reaction R02421. No gene is listed for this step.
3. Amylose <=> Starch (R02110, EC 2.4.1.18). Catalysed by 1,4-alpha-glucan branching enzyme: glgB (MLP_29720).
4. Starch <=> Maltodextrin. Starch + n H2O <=> (n+1) Maltodextrin (R11261, EC 3.2.1.68). Catalysed by isoamylase: glgX (MLP_36670).
5. Maltodextrin <=> 1-alpha-D-[(1->4)-alpha-D-Glucosyl](n-1)-alpha-D-glucopyranoside. Reaction R01824. No gene is listed for this step.
6. 1-alpha-D-[(1->4)-alpha-D-Glucosyl](n-1)-alpha-D-glucopyranoside <=> alpha,alpha-Trehalose. Reaction R11256. No gene is listed for this step.

## Pyrimidine deoxyribonucleotide biosynthesis, UDP => dTTP (module M00938, partly present)
1. UDP <=> dUDP. Reaction R02018 (nrdJ, nrdA, nrdB), as in step 7 of module M00053.
2. dUDP <=> dUTP. Reaction R02331. No gene is listed for this step.
3. dUTP <=> dUMP. Reaction R02100. No gene is listed for this step.
4. dUMP <=> dTMP. dUMP + 5,10-Methylenetetrahydrofolate <=> Dihydrofolate + dTMP (R02101, EC 2.1.1.45). Catalysed by thymidylate synthase: thyA (MLP_38780).
5. dTMP <=> dTDP. ATP + dTMP <=> ADP + dTDP (R02094, EC 2.7.4.9). Catalysed by dTMP kinase: tmk (MLP_49650).
6. dTDP <=> dTTP. Reaction R02093. No gene is listed for this step.

## Thiamine salvage pathway, HMP/HET => TMP (module M00899, partly present)
1. 5-(2-Hydroxyethyl)-4-methylthiazole <=> 4-Methyl-5-(2-phosphooxyethyl)thiazole. Reaction R04448. No gene is listed for this step.
2. New starting compound: 4-Amino-5-hydroxymethyl-2-methylpyrimidine <=> 4-Amino-2-methyl-5-(phosphooxymethyl)pyrimidine. ATP + 4-Amino-5-hydroxymethyl-2-methylpyrimidine <=> ADP + 4-Amino-2-methyl-5-(phosphooxymethyl)pyrimidine (R03471, EC 2.7.1.49). Catalysed by hydroxymethylpyrimidine/phosphomethylpyrimidine kinase: thiD.
3. 4-Amino-2-methyl-5-(phosphooxymethyl)pyrimidine <=> 4-Amino-5-hydroxymethyl-2-methylpyrimidine diphosphate. Reaction R04509 (thiD), as in step 7 of module M00895.
4. 4-Amino-5-hydroxymethyl-2-methylpyrimidine diphosphate + 4-Methyl-5-(2-phosphooxyethyl)thiazole <=> Thiamin monophosphate. 4-Amino-5-hydroxymethyl-2-methylpyrimidine diphosphate + 4-Methyl-5-(2-phosphooxyethyl)thiazole <=> Diphosphate + Thiamin monophosphate (R03223, EC 2.5.1.3). Catalysed by thiamine-phosphate pyrophosphorylase: thiE.

## GABA biosynthesis, eukaryotes, putrescine => GABA (module M00135, partly present)
1. Putrescine <=> N-Acetylputrescine. Reaction R01156. No gene is listed for this step.
2. N-Acetylputrescine <=> N4-Acetylaminobutanal. N-Acetylputrescine + H2O + Oxygen <=> N4-Acetylaminobutanal + Ammonia + Hydrogen peroxide (R04025, EC 1.4.3.4). Catalysed by monoamine oxidase: MLP_19140.
3. N4-Acetylaminobutanal <=> 4-Acetamidobutanoate. N4-Acetylaminobutanal + NAD+ + H2O <=> 4-Acetamidobutanoate + NADH + H+ (R05050, EC 1.2.1.3). Catalysed by aldehyde dehydrogenase (NAD+): MLP_38330.
4. 4-Acetamidobutanoate <=> 4-Aminobutanoate. Reaction R01987. No gene is listed for this step.

## Acylglycerol degradation (module M00098, partly present)
1. Triacylglycerol <=> 1,2-Diacyl-sn-glycerol. Triacylglycerol + H2O <=> 1,2-Diacyl-sn-glycerol + Fatty acid (R02250, EC 3.1.1.3). Catalysed by triacylglycerol lipase: MLP_12490.
2. 1,2-Diacyl-sn-glycerol <=> 1-Acylglycerol. 1,2-Diacyl-sn-glycerol + H2O <=> 1-Acylglycerol + Fatty acid (R02687, EC 3.1.1.3). Catalysed by triacylglycerol lipase: MLP_12490.
3. 1-Acylglycerol <=> Glycerol. Reaction R01351. No gene is listed for this step.

## Guanine ribonucleotide degradation, GMP => Urate (module M00959, partly present)
1. GMP <=> Guanosine. GMP + H2O <=> Guanosine + Orthophosphate (R01227, EC 3.1.3.5). Catalysed by 5'-nucleotidase: MLP_46850; 5'/3'-nucleotidase: MLP_06990, MLP_24920.
2. Guanosine <=> Guanine. Guanosine + Orthophosphate <=> Guanine + alpha-D-Ribose 1-phosphate (R02147, EC 2.4.2.1). Catalysed by purine/pyrimidine-nucleoside phosphorylase: MLP_39550.
3. Guanine <=> Xanthine. Reaction R01676. No gene is listed for this step.
4. Xanthine <=> Urate. Reaction R02103 or R02107. No gene is listed for this step.

## Grixazone biosynthesis, aspartate 4-semialdehyde => grixazone B (module M00905, partly present)
1. L-Aspartate 4-semialdehyde <=> 2-Amino-4,5-dihydroxy-6-oxo-7-(phosphooxy)heptanoate. 2-Amino-4,5-dihydroxy-6-oxo-7-(phosphooxy)heptanoate <=> Glycerone phosphate + L-Aspartate 4-semialdehyde (R10673, EC 4.1.2.56). Catalysed by 2-amino-4,5-dihydroxy-6-oxo-7-(phosphooxy)heptanoate synthase: MLP_27040.
2. 2-Amino-4,5-dihydroxy-6-oxo-7-(phosphooxy)heptanoate <=> 3-Amino-4-hydroxybenzoate. 2-Amino-4,5-dihydroxy-6-oxo-7-(phosphooxy)heptanoate <=> 3-Amino-4-hydroxybenzoate + Orthophosphate + 2 H2O (R10469, EC 4.1.99.20). Catalysed by 3-amino-4-hydroxybenzoic acid synthase: MLP_27050.
3. 3-Amino-4-hydroxybenzoate <=> Grixazone B. Reaction R10720. No gene is listed for this step.

## Further reactions
  Acetoacetyl-[acp] <=> (3R)-3-Hydroxybutanoyl-[acyl-carrier protein]. (3R)-3-Hydroxybutanoyl-[acyl-carrier protein] + NADP+ <=> Acetoacetyl-[acp] + NADPH + H+ (R04533, EC 1.1.1.100). Catalysed by 3-oxoacyl-[acyl-carrier protein] reductase: MLP_12990, MLP_14640, MLP_16230, MLP_37030.
  Butyryl-[acp] + Malonyl-[acyl-carrier protein] <=> 3-Oxohexanoyl-[acp]. Butyryl-[acp] + Malonyl-[acyl-carrier protein] <=> 3-Oxohexanoyl-[acp] + CO2 + Acyl-carrier protein (R04952, EC 2.3.1.179). Catalysed by 3-oxoacyl-[acyl-carrier-protein] synthase II: fabF.
  3-Oxohexanoyl-[acp] <=> (3R)-3-Hydroxyhexanoyl-[acyl-carrier protein]. (3R)-3-Hydroxyhexanoyl-[acyl-carrier protein] + NADP+ <=> 3-Oxohexanoyl-[acp] + NADPH + H+ (R04953, EC 1.1.1.100). Catalysed by 3-oxoacyl-[acyl-carrier protein] reductase: MLP_12990, MLP_14640, MLP_16230, MLP_37030.
  Hexanoyl-[acp] + Malonyl-[acyl-carrier protein] <=> 3-Oxooctanoyl-[acp]. Hexanoyl-[acp] + Malonyl-[acyl-carrier protein] <=> 3-Oxooctanoyl-[acp] + CO2 + Acyl-carrier protein (R04957, EC 2.3.1.179). Catalysed by 3-oxoacyl-[acyl-carrier-protein] synthase II: fabF.
  3-Oxooctanoyl-[acp] <=> (3R)-3-Hydroxyoctanoyl-[acyl-carrier protein]. (3R)-3-Hydroxyoctanoyl-[acyl-carrier protein] + NADP+ <=> 3-Oxooctanoyl-[acp] + NADPH + H+ (R04536, EC 1.1.1.100). Catalysed by 3-oxoacyl-[acyl-carrier protein] reductase: MLP_12990, MLP_14640, MLP_16230, MLP_37030.
  Octanoyl-[acp] + Malonyl-[acyl-carrier protein] <=> 3-Oxodecanoyl-[acp]. Octanoyl-[acp] + Malonyl-[acyl-carrier protein] <=> 3-Oxodecanoyl-[acp] + CO2 + Acyl-carrier protein (R04960, EC 2.3.1.179). Catalysed by 3-oxoacyl-[acyl-carrier-protein] synthase II: fabF.
  3-Oxodecanoyl-[acp] <=> (3R)-3-Hydroxydecanoyl-[acyl-carrier protein]. (3R)-3-Hydroxydecanoyl-[acyl-carrier protein] + NADP+ <=> 3-Oxodecanoyl-[acp] + NADPH (R04534, EC 1.1.1.100). Catalysed by 3-oxoacyl-[acyl-carrier protein] reductase: MLP_12990, MLP_14640, MLP_16230, MLP_37030.
  Decanoyl-[acp] + Malonyl-[acyl-carrier protein] <=> 3-Oxododecanoyl-[acp]. Decanoyl-[acp] + Malonyl-[acyl-carrier protein] <=> 3-Oxododecanoyl-[acp] + CO2 + Acyl-carrier protein (R04963, EC 2.3.1.179). Catalysed by 3-oxoacyl-[acyl-carrier-protein] synthase II: fabF.
  3-Oxododecanoyl-[acp] <=> (3R)-3-Hydroxydodecanoyl-[acyl-carrier protein]. (3R)-3-Hydroxydodecanoyl-[acyl-carrier protein] + NADP+ <=> 3-Oxododecanoyl-[acp] + NADPH + H+ (R04964, EC 1.1.1.100). Catalysed by 3-oxoacyl-[acyl-carrier protein] reductase: MLP_12990, MLP_14640, MLP_16230, MLP_37030.
  Dodecanoyl-[acyl-carrier protein] + Malonyl-[acyl-carrier protein] <=> 3-Oxotetradecanoyl-[acp]. Dodecanoyl-[acyl-carrier protein] + Malonyl-[acyl-carrier protein] <=> 3-Oxotetradecanoyl-[acp] + CO2 + Acyl-carrier protein (R04726, EC 2.3.1.179). Catalysed by 3-oxoacyl-[acyl-carrier-protein] synthase II: fabF.
  3-Oxotetradecanoyl-[acp] <=> (3R)-3-Hydroxytetradecanoyl-[acyl-carrier protein]. (3R)-3-Hydroxytetradecanoyl-[acyl-carrier protein] + NADP+ <=> 3-Oxotetradecanoyl-[acp] + NADPH + H+ (R04566, EC 1.1.1.100). Catalysed by 3-oxoacyl-[acyl-carrier protein] reductase: MLP_12990, MLP_14640, MLP_16230, MLP_37030.
  Tetradecanoyl-[acp] + Malonyl-[acyl-carrier protein] <=> 3-Oxohexadecanoyl-[acp]. Tetradecanoyl-[acp] + Malonyl-[acyl-carrier protein] <=> 3-Oxohexadecanoyl-[acp] + CO2 + Acyl-carrier protein (R04968, EC 2.3.1.179). Catalysed by 3-oxoacyl-[acyl-carrier-protein] synthase II: fabF.
  3-Oxohexadecanoyl-[acp] <=> (3R)-3-Hydroxypalmitoyl-[acyl-carrier protein]. (3R)-3-Hydroxypalmitoyl-[acyl-carrier protein] + NADP+ <=> 3-Oxohexadecanoyl-[acp] + NADPH + H+ (R04543, EC 1.1.1.100). Catalysed by 3-oxoacyl-[acyl-carrier protein] reductase: MLP_12990, MLP_14640, MLP_16230, MLP_37030.
  3-Oxopalmitoyl-CoA <=> Tetradecanoyl-CoA + Acetyl-CoA. Tetradecanoyl-CoA + Acetyl-CoA <=> CoA + 3-Oxopalmitoyl-CoA (R03991, EC 2.3.1.16). Catalysed by acetyl-CoA acyltransferase: MLP_23090.
  3-Oxotetradecanoyl-CoA <=> Lauroyl-CoA + Acetyl-CoA. Lauroyl-CoA + Acetyl-CoA <=> CoA + 3-Oxotetradecanoyl-CoA (R03858, EC 2.3.1.16). Catalysed by acetyl-CoA acyltransferase: MLP_23090.
  3-Oxododecanoyl-CoA <=> Decanoyl-CoA + Acetyl-CoA. Decanoyl-CoA + Acetyl-CoA <=> CoA + 3-Oxododecanoyl-CoA (R04742, EC 2.3.1.16). Catalysed by acetyl-CoA acyltransferase: MLP_23090.
  3-Oxodecanoyl-CoA <=> Octanoyl-CoA + Acetyl-CoA. Octanoyl-CoA + Acetyl-CoA <=> CoA + 3-Oxodecanoyl-CoA (R03778, EC 2.3.1.16). Catalysed by acetyl-CoA acyltransferase: MLP_23090.
  3-Oxooctanoyl-CoA <=> Hexanoyl-CoA + Acetyl-CoA. Hexanoyl-CoA + Acetyl-CoA <=> CoA + 3-Oxooctanoyl-CoA (R04747, EC 2.3.1.16). Catalysed by acetyl-CoA acyltransferase: MLP_23090.
  3-Oxohexanoyl-CoA <=> Butanoyl-CoA + Acetyl-CoA. Acetyl-CoA + Butanoyl-CoA <=> CoA + 3-Oxohexanoyl-CoA (R01177, EC 2.3.1.16, 2.3.1.9). Catalysed by acetyl-CoA C-acetyltransferase: MLP_29370, fadA (MLP_29950), MLP_37050; acetyl-CoA acyltransferase: MLP_23090.
  Acetoacetyl-CoA <=> Acetyl-CoA. 2 Acetyl-CoA <=> CoA + Acetoacetyl-CoA (R00238, EC 2.3.1.16, 2.3.1.9). Catalysed by acetyl-CoA C-acetyltransferase: MLP_29370, fadA, MLP_37050; acetyl-CoA acyltransferase: MLP_23090.
  Propanoyl-CoA <=> (S)-Methylmalonyl-CoA. ATP + Propanoyl-CoA + HCO3- <=> ADP + Orthophosphate + (S)-Methylmalonyl-CoA (R01859, EC 6.4.1.3). Catalysed by propionyl-CoA carboxylase beta subunit: pccB (MLP_19900); acetyl-CoA/propionyl-CoA/long-chain acyl-CoA carboxylase, biotin carboxylase, biotin carboxyl carrier protein: MLP_13830, MLP_19880.
  Long-chain trans-2-enoyl-[acyl-carrier protein] => Long-chain acyl-[acyl-carrier protein]. Long-chain acyl-[acyl-carrier protein] + NAD+ <=> Long-chain trans-2-enoyl-[acyl-carrier protein] + NADH + H+ (R13261, EC 1.3.1.118). Catalysed by meromycolic acid enoyl-[acyl-carrier protein] reductase: fabI (MLP_14730).
  Very-long-chain trans-2-enoyl-[acyl-carrier protein] => Very-long-chain acyl-[acyl-carrier protein]. Very-long-chain acyl-[acyl-carrier protein] + NAD+ <=> Very-long-chain trans-2-enoyl-[acyl-carrier protein] + NADH + H+ (R13265, EC 1.3.1.118). Catalysed by meromycolic acid enoyl-[acyl-carrier protein] reductase: fabI.
  Ultra-long-chain mono-unsaturated trans-2-enoyl-[acyl-carrier protein] <=> Ultra-long-chain mono-unsaturated acyl-[acyl-carrier protein]. Ultra-long-chain mono-unsaturated acyl-[acyl-carrier protein] + NAD+ <=> Ultra-long-chain mono-unsaturated trans-2-enoyl-[acyl-carrier protein] + NADH + H+ (R13269, EC 1.3.1.118). Catalysed by meromycolic acid enoyl-[acyl-carrier protein] reductase: fabI.
  Ultra-long-chain di-unsaturated trans-2-enoyl-[acyl-carrier protein] <=> Ultra-long-chain di-unsaturated acyl-[acyl-carrier protein]. Ultra-long-chain di-unsaturated acyl-[acyl-carrier protein] + NAD+ <=> Ultra-long-chain di-unsaturated trans-2-enoyl-[acyl-carrier protein] + NADH + H+ (R13273, EC 1.3.1.118). Catalysed by meromycolic acid enoyl-[acyl-carrier protein] reductase: fabI.
  3-Oxo-OPC8-CoA <=> OPC6-CoA. OPC6-CoA + Acetyl-CoA <=> CoA + 3-Oxo-OPC8-CoA (R07891, EC 2.3.1.16). Catalysed by acetyl-CoA acyltransferase: MLP_23090.
  3-Oxo-OPC6-CoA <=> OPC4-CoA. OPC4-CoA + Acetyl-CoA <=> CoA + 3-Oxo-OPC6-CoA (R07895, EC 2.3.1.16). Catalysed by acetyl-CoA acyltransferase: MLP_23090.
  3-Oxo-OPC4-CoA <=> (+)-7-Isojasmonic acid CoA. (+)-7-Isojasmonic acid CoA + Acetyl-CoA <=> CoA + 3-Oxo-OPC4-CoA (R07899, EC 2.3.1.16). Catalysed by acetyl-CoA acyltransferase: MLP_23090.
  2-Oxoglutarate <=> L-Glutamate. L-Glutamate + NADP+ + H2O <=> 2-Oxoglutarate + Ammonia + NADPH + H+ (R00248, EC 1.4.1.13, 1.4.1.4). Catalysed by glutamate dehydrogenase (NADP+): gdhA (MLP_32750); glutamate synthase (NADPH) large chain: gltB (MLP_29120); glutamate synthase (NADPH) small chain: gltD (MLP_29110).
  Cobalt-sirohydrochlorin <=> Cobalt-factor III. Cobalt-sirohydrochlorin + S-Adenosyl-L-methionine <=> Cobalt-factor III + S-Adenosyl-L-homocysteine (R05808, EC 2.1.1.151). Catalysed by precorrin-2 C20-methyltransferase / precorrin-3B C17-methyltransferase: cobIJ.
  Cobalt-precorrin 4 <=> Cobalt-precorrin 5A. Cobalt-precorrin 4 + S-Adenosyl-L-methionine <=> Cobalt-precorrin 5A + S-Adenosyl-L-homocysteine (R05810, EC 2.1.1.271). Catalysed by precorrin-4/cobalt-precorrin-4 C11-methyltransferase: cobM.
  Cobalt-precorrin 6 <=> Cobalt-dihydro-precorrin 6. Cobalt-precorrin 6 + NADH + H+ <=> Cobalt-dihydro-precorrin 6 + NAD+ (R05812, EC 1.3.1.106). Catalysed by precorrin-6A/cobalt-precorrin-6A reductase: cobK.
  Cobalt-dihydro-precorrin 6 <=> Cobalt-precorrin 7. Cobalt-dihydro-precorrin 6 + S-Adenosyl-L-methionine <=> Cobalt-precorrin 7 + S-Adenosyl-L-homocysteine + CO2 (R07774, EC 2.1.1.196). Catalysed by precorrin-6B C5,15-methyltransferase / cobalt-precorrin-6B C5,C15-methyltransferase: cobL.
  Cobalt-precorrin 7 <=> Cobalt-precorrin 8. Cobalt-precorrin 7 + S-Adenosyl-L-methionine <=> Cobalt-precorrin 8 + S-Adenosyl-L-homocysteine (R07775, EC 2.1.1.289). Catalysed by precorrin-6B C5,15-methyltransferase / cobalt-precorrin-6B C5,C15-methyltransferase: cobL.
  Cobalt-precorrin 8 <=> Cobyrinate (R05814, EC 5.4.99.60). Catalysed by precorrin-8X/cobalt-precorrin-8 methylmutase: cobH.
  Cobyrinate <=> Cob(II)yrinate a,c diamide. Cobyrinate + 2 L-Glutamine + 2 ATP + 2 H2O <=> Cob(II)yrinate a,c diamide + 2 L-Glutamate + 2 ADP + 2 Orthophosphate (R05815, EC 6.3.5.11). Catalysed by cobyrinic acid a,c-diamide synthase: cobBC.
  Dolichyl phosphate D-mannose + [Protein]-L-serine <=> (Man)1 (Ser/Thr)1. Dolichyl phosphate D-mannose + [Protein]-L-serine <=> Dolichyl phosphate + G13027 (R07620, EC 2.4.1.109). Catalysed by dolichyl-phosphate-mannose-protein mannosyltransferase: MLP_45140.
  CTP + D-Ribitol 5-phosphate <=> CDP-ribitol. CTP + D-Ribitol 5-phosphate <=> Diphosphate + CDP-ribitol (R02921, EC 2.7.7.40). Catalysed by ribitol-5-phosphate 2-dehydrogenase (NADP+) / D-ribitol-5-phosphate cytidylyltransferase: ispD (MLP_25850).
  Glutaryl-CoA <=> Crotonoyl-CoA. Glutaryl-CoA + Electron-transferring flavoprotein <=> Crotonoyl-CoA + Reduced electron-transferring flavoprotein + CO2 (R02488, EC 1.3.8.6). Catalysed by glutaryl-CoA dehydrogenase: fadE (MLP_13230).
  Delta1-Piperideine-2-carboxylate <=> L-Pipecolate. L-Pipecolate + NADP+ <=> Delta1-Piperideine-2-carboxylate + NADPH + H+ (R02203, EC 1.5.1.21). Catalysed by delta1-piperideine-2-carboxylate reductase: MLP_36600.
  L-2-Aminoadipate 6-semialdehyde <=> L-2-Aminoadipate (R13037). Catalysed by L-aminoadipate-semialdehyde dehydrogenase: pcd (MLP_24170).
  Hydroxypyruvate <=> D-Glycerate. D-Glycerate + NAD+ <=> Hydroxypyruvate + NADH + H+ (R01388, EC 1.1.1.26). Catalysed by glyoxylate reductase: MLP_13840.
  D-Glycerate <=> 2-Phospho-D-glycerate. D-Glycerate + ATP <=> 2-Phospho-D-glycerate + ADP (R08572, EC 2.7.1.165). Catalysed by glycerate 2-kinase: MLP_20470, MLP_42060.
  D-Ribulose 1,5-bisphosphate <=> 2-Phosphoglycolate + 3-Phospho-D-glycerate. D-Ribulose 1,5-bisphosphate + Oxygen <=> 3-Phospho-D-glycerate + 2-Phosphoglycolate (R03140, EC 4.1.1.39). Catalysed by ribulose-bisphosphate carboxylase small chain: MLP_19640.
  2-Phosphoglycolate <=> Glycolate. 2-Phosphoglycolate + H2O <=> Glycolate + Orthophosphate (R01334, EC 3.1.3.18). Catalysed by phosphoglycolate phosphatase: MLP_31630, MLP_49500.
  Glycolate + Oxygen <=> Glyoxylate + Hydrogen peroxide (R00475, EC 1.1.3.15). Catalysed by glycolate dehydrogenase FAD-linked subunit: MLP_42390.
